iBM3063 (saranicolesousa/S4WC): Nucleotide Salvage Pathway
Organism: Homo sapiens
63 reactions and 36 genes.
The model file names no subsystems; reactions are grouped by the subsystem or pathway that their identifiers have in BiGG, VMH, KEGG or MetaCyc, so a group may be only a fragment of its pathway.

reaction | equation | compartment | EC | gene rule | PMID
3',5'-cyclic-nucleotide phosphodiesterase | 3',5'-cyclic GMP + H2O -> GMP + H+ | cytosol | 3.1.4.53 | EP300 | -
guanylate kinase | ATP + GMP -> ADP + GDP | cytosol | 2.7.4.8 | MEIS3P1 | -
5'-nucleotidase (CMP) | CMP + H2O -> cytidine + phosphate | cytosol | 3.1.3.- | IGKV1OR-2 | 11934891, 23670538
cytidine deaminase | cytidine + H+ + H2O -> ammonium + uridine | cytosol | 3.5.4.5 | NEK2 | -
uridine kinase (ATP:uridine) | ATP + uridine -> ADP + H+ + UMP | cytosol | 2.7.1.48 | 4278 or EPHA1 | -
5'-nucleotidase (UMP) | H2O + UMP -> phosphate + uridine | cytosol | 3.1.3.- | IGKV1OR-2 | 11934891, 23670538
uridine kinase (GTP:uridine) | GTP + uridine -> GDP + H+ + UMP | cytosol | 2.7.1.48 | 4278 or EPHA1 | -
UMP kinase | ATP + UMP -> ADP + UDP | cytosol | 2.7.4.14 | ITGA9 | -
cytidine kinase (GTP) | cytidine + GTP -> CMP + GDP + H+ | cytosol | 2.7.1.48 | EPHA1 | -
adenine deaminase | adenine + H+ + H2O -> ammonium + hypoxanthine | cytosol | 3.5.4.2 | HAS1 | -
hypoxanthine phosphoribosyltransferase (Hypoxanthine) | hypoxanthine + PRPP -> diphosphate + IMP | cytosol | 2.4.2.8 | MEOX2 | -
5'-nucleotidase (IMP) | H2O + IMP -> inosine + phosphate | cytosol | 3.1.3.99 | FRA9E | 12735798
inosine phosphorylase | inosine + phosphate <-> alpha-D-ribose 1-phosphate(2-) + hypoxanthine | cytosol | 2.4.2.1 | IFNW1 | 23670538
guanosine phosphorylase | guanosine + phosphate <-> alpha-D-ribose 1-phosphate(2-) + guanine | cytosol | 2.4.2.1 | IFNW1 | 23670538
guanine deaminase | guanine + H+ + H2O -> 9H-xanthine + ammonium | cytosol | 3.5.4.3 | EXTL1 | 15565584
xanthine phosphoribosyltransferase | 9H-xanthine + PRPP -> diphosphate + xanthosine-5-phosphate | cytosol | 2.4.2.- | SCGB2A1 | -
guanine phosphoribosyltransferase | guanine + PRPP -> diphosphate + GMP | cytosol | 2.4.2.8 | MEOX2 | -
adenine phosphoribosyltransferase | adenine + PRPP -> AMP + diphosphate | cytosol | 2.4.2.7 | 4475 | 9864350
adenosine deaminase | adenosine + H+ + H2O -> ammonium + inosine | cytosol | 3.5.4.2 | HAS1 | -
adenosine kinase | adenosine + ATP -> ADP + AMP + H+ | cytosol | 2.7.1.20 | HMGCL | -
adenylate cyclase | ATP -> 3',5'-cyclic AMP + diphosphate | cytosol | 4.6.1.1 | ACLY | -
3',5'-cyclic-nucleotide phosphodiesterase | 3',5'-cyclic AMP + H2O -> AMP + H+ | cytosol | 3.1.4.17, 3.1.4.53 | GTS or EP300 | -
adenylate kinase | AMP + ATP -> 2 ADP | cytosol | 2.7.4.3 | MEST or MAGOH | -
Ap4A hydrolase | H2O + P(1),P(4)-bis(5'-adenosyl) tetraphosphate <-> 2 ADP + 2 H+ | cytosol | 3.6.1.29 | MT3 | -
cytosine deaminase | cytosine + H+ + H2O -> ammonium + uracil | cytosol | 3.5.4.1 | NDUFB7 | -
uracil phosphoribosyltransferase | PRPP + uracil -> diphosphate + UMP | cytosol | 2.4.2.9 | MECP2 | -
deoxyadenosine deaminase | 2'-deoxyadenosine + H+ + H2O -> 2'-deoxyinosine + ammonium | cytosol | 3.5.4.2 | HAS1 | -
deoxycytidine deaminase | deoxycytidine + H+ + H2O -> 2'-deoxyuridine + ammonium | cytosol | 3.5.4.5 | NEK2 | -
nicotinate-nucleotide adenylyltransferase | ATP + H+ + nicotinic acid D-ribonucleotide -> deamido-NAD(+) + diphosphate | cytosol | 2.7.7.1, 2.7.7.18 | FGF6 | 15078171
nucleoside diphosphatase | ADP + H2O -> AMP + H+ + phosphate | cytosol | 3.6.1.5 | CHRNA7 | 10409709
nucleoside diphosphatase | GDP + H2O -> GMP + H+ + phosphate | cytosol | 3.6.1.5 | CHRNA7 | 10409709
nucleoside diphosphatase | H2O + UDP -> H+ + phosphate + UMP | cytosol | 3.6.1.5 | CHRNA7 | 10409709
nucleoside diphosphate kinase | ATP + GDP -> ADP + GTP | cytosol | 2.7.4.6 | NDUFB2 | -
nucleoside triphosphatase | GTP + H2O -> GDP + H+ + phosphate | cytosol | 3.6.1.5 | ARL3 or CAD or CHRNA7 | 10409709
nucleoside triphosphatase | H2O + ITP -> H+ + IDP + phosphate | cytosol | 3.6.1.5 | CHRNA7 | -
nucleoside-diphosphatase (GDP), Golgi | GDP [Golgi] + H2O [Golgi] -> GMP [Golgi] + H+ [Golgi] + phosphate [Golgi] | golgi | 3.6.1.42 | DSG3 | -
nucleoside-diphosphate kinase (ATP:UDP) | ATP + UDP -> ADP + UTP | cytosol | 2.7.4.6 | NDUFB2 | -
ribonucleotide reductase | ADP + H+ + TRX1 -> dADP + H2O + TRX1 disulphide | cytosol | 1.17.4.1 | 555 or GCGR | -
nucleoside diphosphate kinase | ATP + dADP -> ADP + dATP | cytosol | 2.7.4.6 | NDUFB2 | -
Inosine triphosphate pyrophosphatase (ITPase) (Inosine triphosphatase) (EC 3.6.1.9) (Hydroxylaminopurine sensitivity protein 1) (Non-canonical purine NTP pyrophosphatase) (Non-standard purine NTP pyrophosphatase) (Nucleoside-triphosphate diphosphatase) (Nucleoside-triphosphate pyrophosphatase) (NTPase) | dATP + H2O -> dAMP + diphosphate + H+ | cytosol | 3.6.1.9 | FTSJ1 | -
deoxyadenylate kinase | ATP + dAMP <-> ADP + dADP | cytosol | 2.7.4.11, 2.7.4.13, 2.7.4.3 | MEST | -
ribonucleotide reductase | ADP + H+ + TRX1 -> dADP + H2O + TRX1 disulphide | nucleus | 1.17.4.1 | 555 or GCGR | -
ribonucleotide reductase | CDP + H+ + TRX1 -> dCDP + H2O + TRX1 disulphide | nucleus | 1.17.4.1 | 555 or GCGR | -
ribonucleotide reductase | GDP + H+ + TRX1 -> dGDP + H2O + TRX1 disulphide | cytosol | 1.17.4.1 | 555 or GCGR | -
deoxyguanylate kinase (dGMP:ATP) | ATP + dGMP <-> ADP + dGDP | cytosol | 2.7.4.8 | MEIS3P1 | -
nucleoside diphosphate kinase | ATP + dGDP -> ADP + dGTP | cytosol | 2.7.4.6 | NDUFB2 | -
2'-Deoxyguanosine 5'-triphosphate diphosphohydrolase | dGTP + H2O -> dGMP + diphosphate + H+ | cytosol | 3.6.1.9 | FTSJ1 | -
ribonucleotide reductase | GDP + H+ + TRX1 -> dGDP + H2O + TRX1 disulphide | nucleus | 1.17.4.1 | 555 or GCGR | -
uridylate kinase (dUMP) | ATP + dUMP -> ADP + dUDP | nucleus | 2.7.4.14 | ITGA9 | -
nucleoside triphosphatase | H2O + GTP -> H+ + phosphate + GDP | vacuole | 3.6.1.5 | MGP | 10409709
dCTP deaminase | dCTP + H+ + H2O -> ammonium + dUTP | cytosol | 3.5.4.12 | CFH | -
dUTP diphosphatase | dUTP + H2O -> diphosphate + dUMP + H+ | cytosol | 3.6.1.23 | FTSJ1 or NCAM2 | -
thymidylate synthase | 5,10-methylenetetrahydrofolate + dUMP -> dihydrofolic acid + dTMP | cytosol | 2.1.1.45 | 3252 | -
dTMP kinase | ATP + dTMP -> ADP + dTDP | cytosol | 2.7.4.9 | 4227 | -
nucleoside diphosphate kinase | ATP + dTDP -> ADP + dTTP | cytosol | 2.7.4.6 | NDUFB2 | -
dTTP diphosphohydrolase | dTTP + H2O -> diphosphate + dTMP + H+ | cytosol | 3.6.1.9 | FTSJ1 | -
uridylate kinase (dUMP) | ATP + dUMP -> ADP + dUDP | cytosol | 2.7.4.14 | ITGA9 | -
nucleoside diphosphate kinase | ATP + dUDP <-> ADP + dUTP | cytosol | 2.7.4.6 | NDUFB2 | -
nucleoside diphosphatase | CDP + H2O -> CMP + H+ + phosphate | cytosol | 3.6.1.5 | CHRNA7 | -
nucleoside diphosphate kinase | ATP + CDP -> ADP + CTP | cytosol | 2.7.4.6 | NDUFB2 | -
nucleoside triphosphatase | CTP + H2O -> CDP + H+ + phosphate | cytosol | 3.6.1.5 | CHRNA7 | -
ribonucleotide reductase | CDP + H+ + TRX1 -> dCDP + H2O + TRX1 disulphide | cytosol | 1.17.4.1 | 555 or GCGR | -
nucleoside diphosphate kinase | ATP + dCDP -> ADP + dCTP | cytosol | 2.7.4.6 | NDUFB2 | -